A KEGG organism pathway
Organism: Alteromonas sp. D210916BOD_24 (Prokaryotes > Bacteria > other Gammaproteobacteria > Alteromonas)
Derived from the reference map by orthology, which does not show that the pathway is active here.
Only part of this genome's gene assignments is listed here.

Genes
  wecA (D210916_06110): UDP-GlcNAc:undecaprenyl-phosphate/decaprenyl-phosphate GlcNAc-1-phosphate transferase [K02851; EC 2.7.8.33, 2.7.8.35]

The pathway described above: O-Antigen repeat unit biosynthesis - Alteromonas sp. D210916BOD_24
KEGG pathway altd00542
Class: Metabolism > Glycan biosynthesis and metabolism
